# Fatty acid biosynthesis - Taylorella asinigenitalis 14/45
KEGG pathway tat00061
Organism: Taylorella asinigenitalis 14/45 (Prokaryotes > Bacteria > Betaproteobacteria > Taylorella)
Derived from the reference map by orthology, which does not show that the pathway is active here.
Class: Metabolism > Lipid metabolism

Fatty acid biosynthesis, elongation (module M00083, complete in this genome):
Step 1: Acetyl-[acyl-carrier protein] + Malonyl-[acyl-carrier protein] => Acetoacetyl-[acp]. Acetyl-[acyl-carrier protein] + Malonyl-[acyl-carrier protein] <=> Acetoacetyl-[acp] + CO2 + Acyl-carrier protein (R04355, EC 2.3.1.179). Catalysed by 3-oxoacyl-[acyl-carrier-protein] synthase II: fabF (KUM_0568).
Step 2: Acetoacetyl-[acp] <=> (3R)-3-Hydroxybutanoyl-[acyl-carrier protein]. (3R)-3-Hydroxybutanoyl-[acyl-carrier protein] + NADP+ <=> Acetoacetyl-[acp] + NADPH + H+ (R04533, EC 1.1.1.100). Catalysed by 3-oxoacyl-[acyl-carrier protein] reductase: fabG (KUM_0566).
Step 3: (3R)-3-Hydroxybutanoyl-[acyl-carrier protein] <=> But-2-enoyl-[acyl-carrier protein]. (3R)-3-Hydroxybutanoyl-[acyl-carrier protein] <=> But-2-enoyl-[acyl-carrier protein] + H2O (R04428, EC 4.2.1.59). Catalysed by 3-hydroxyacyl-[acyl-carrier-protein] dehydratase: fabZ (KUM_0093).
Step 4: But-2-enoyl-[acyl-carrier protein] <=> Butyryl-[acp]. Butyryl-[acp] + NAD+ <=> But-2-enoyl-[acyl-carrier protein] + NADH + H+ (R04429, EC 1.3.1.9). Catalysed by enoyl-[acyl-carrier protein] reductase I: envM (KUM_1308). Alternatively: Butyryl-[acp] + NADP+ <=> But-2-enoyl-[acyl-carrier protein] + NADPH + H+ (R04430, EC 1.3.1.10). Catalysed by enoyl-[acyl-carrier protein] reductase I: envM.
Step 5: Butyryl-[acp] + Malonyl-[acyl-carrier protein] => 3-Oxohexanoyl-[acp]. Butyryl-[acp] + Malonyl-[acyl-carrier protein] <=> 3-Oxohexanoyl-[acp] + CO2 + Acyl-carrier protein (R04952, EC 2.3.1.179). Catalysed by 3-oxoacyl-[acyl-carrier-protein] synthase II: fabF.
Step 6: 3-Oxohexanoyl-[acp] <=> (3R)-3-Hydroxyhexanoyl-[acyl-carrier protein]. (3R)-3-Hydroxyhexanoyl-[acyl-carrier protein] + NADP+ <=> 3-Oxohexanoyl-[acp] + NADPH + H+ (R04953, EC 1.1.1.100). Catalysed by 3-oxoacyl-[acyl-carrier protein] reductase: fabG.
Step 7: (3R)-3-Hydroxyhexanoyl-[acyl-carrier protein] <=> trans-Hex-2-enoyl-[acp]. (3R)-3-Hydroxyhexanoyl-[acyl-carrier protein] <=> trans-Hex-2-enoyl-[acp] + H2O (R04954, EC 4.2.1.59). Catalysed by 3-hydroxyacyl-[acyl-carrier-protein] dehydratase: fabZ.
Step 8: trans-Hex-2-enoyl-[acp] <=> Hexanoyl-[acp]. Hexanoyl-[acp] + NAD+ <=> trans-Hex-2-enoyl-[acp] + NADH + H+ (R04955, EC 1.3.1.9). Catalysed by enoyl-[acyl-carrier protein] reductase I: envM. Alternatively: Hexanoyl-[acp] + NADP+ <=> trans-Hex-2-enoyl-[acp] + NADPH + H+ (R04956, EC 1.3.1.10). Catalysed by enoyl-[acyl-carrier protein] reductase I: envM.
Step 9: Hexanoyl-[acp] + Malonyl-[acyl-carrier protein] => 3-Oxooctanoyl-[acp]. Hexanoyl-[acp] + Malonyl-[acyl-carrier protein] <=> 3-Oxooctanoyl-[acp] + CO2 + Acyl-carrier protein (R04957, EC 2.3.1.179). Catalysed by 3-oxoacyl-[acyl-carrier-protein] synthase II: fabF.
Step 10: 3-Oxooctanoyl-[acp] <=> (3R)-3-Hydroxyoctanoyl-[acyl-carrier protein]. (3R)-3-Hydroxyoctanoyl-[acyl-carrier protein] + NADP+ <=> 3-Oxooctanoyl-[acp] + NADPH + H+ (R04536, EC 1.1.1.100). Catalysed by 3-oxoacyl-[acyl-carrier protein] reductase: fabG.
Step 11: (3R)-3-Hydroxyoctanoyl-[acyl-carrier protein] <=> trans-Oct-2-enoyl-[acp]. (3R)-3-Hydroxyoctanoyl-[acyl-carrier protein] <=> trans-Oct-2-enoyl-[acp] + H2O (R04537, EC 4.2.1.59). Catalysed by 3-hydroxyacyl-[acyl-carrier-protein] dehydratase: fabZ.
Step 12: trans-Oct-2-enoyl-[acp] <=> Octanoyl-[acp]. Octanoyl-[acp] + NAD+ <=> trans-Oct-2-enoyl-[acp] + NADH + H+ (R04958, EC 1.3.1.9). Catalysed by enoyl-[acyl-carrier protein] reductase I: envM. Alternatively: Octanoyl-[acp] + NADP+ <=> trans-Oct-2-enoyl-[acp] + NADPH + H+ (R04959, EC 1.3.1.10). Catalysed by enoyl-[acyl-carrier protein] reductase I: envM.
Step 13: Octanoyl-[acp] + Malonyl-[acyl-carrier protein] => 3-Oxodecanoyl-[acp]. Octanoyl-[acp] + Malonyl-[acyl-carrier protein] <=> 3-Oxodecanoyl-[acp] + CO2 + Acyl-carrier protein (R04960, EC 2.3.1.179). Catalysed by 3-oxoacyl-[acyl-carrier-protein] synthase II: fabF.
Step 14: 3-Oxodecanoyl-[acp] <=> (3R)-3-Hydroxydecanoyl-[acyl-carrier protein]. (3R)-3-Hydroxydecanoyl-[acyl-carrier protein] + NADP+ <=> 3-Oxodecanoyl-[acp] + NADPH (R04534, EC 1.1.1.100). Catalysed by 3-oxoacyl-[acyl-carrier protein] reductase: fabG.
Step 15: (3R)-3-Hydroxydecanoyl-[acyl-carrier protein] <=> trans-Dec-2-enoyl-[acp]. (3R)-3-Hydroxydecanoyl-[acyl-carrier protein] <=> trans-Dec-2-enoyl-[acp] + H2O (R04535, EC 4.2.1.59). Catalysed by 3-hydroxyacyl-[acyl-carrier-protein] dehydratase: fabZ.
Step 16: trans-Dec-2-enoyl-[acp] <=> Decanoyl-[acp]. Decanoyl-[acp] + NAD+ <=> trans-Dec-2-enoyl-[acp] + NADH + H+ (R04961, EC 1.3.1.9). Catalysed by enoyl-[acyl-carrier protein] reductase I: envM. Alternatively: Decanoyl-[acp] + NADP+ <=> trans-Dec-2-enoyl-[acp] + NADPH + H+ (R04962, EC 1.3.1.10). Catalysed by enoyl-[acyl-carrier protein] reductase I: envM.
Step 17: Decanoyl-[acp] + Malonyl-[acyl-carrier protein] => 3-Oxododecanoyl-[acp]. Decanoyl-[acp] + Malonyl-[acyl-carrier protein] <=> 3-Oxododecanoyl-[acp] + CO2 + Acyl-carrier protein (R04963, EC 2.3.1.179). Catalysed by 3-oxoacyl-[acyl-carrier-protein] synthase II: fabF.
Step 18: 3-Oxododecanoyl-[acp] <=> (3R)-3-Hydroxydodecanoyl-[acyl-carrier protein]. (3R)-3-Hydroxydodecanoyl-[acyl-carrier protein] + NADP+ <=> 3-Oxododecanoyl-[acp] + NADPH + H+ (R04964, EC 1.1.1.100). Catalysed by 3-oxoacyl-[acyl-carrier protein] reductase: fabG.
Step 19: (3R)-3-Hydroxydodecanoyl-[acyl-carrier protein] <=> trans-Dodec-2-enoyl-[acp]. (3R)-3-Hydroxydodecanoyl-[acyl-carrier protein] <=> trans-Dodec-2-enoyl-[acp] + H2O (R04965, EC 4.2.1.59). Catalysed by 3-hydroxyacyl-[acyl-carrier-protein] dehydratase: fabZ.
Step 20: trans-Dodec-2-enoyl-[acp] <=> Dodecanoyl-[acyl-carrier protein]. Dodecanoyl-[acyl-carrier protein] + NAD+ <=> trans-Dodec-2-enoyl-[acp] + NADH + H+ (R04724, EC 1.3.1.9). Catalysed by enoyl-[acyl-carrier protein] reductase I: envM. Alternatively: Dodecanoyl-[acyl-carrier protein] + NADP+ <=> trans-Dodec-2-enoyl-[acp] + NADPH + H+ (R04725, EC 1.3.1.10). Catalysed by enoyl-[acyl-carrier protein] reductase I: envM.
Step 21: Dodecanoyl-[acyl-carrier protein] + Malonyl-[acyl-carrier protein] => 3-Oxotetradecanoyl-[acp]. Dodecanoyl-[acyl-carrier protein] + Malonyl-[acyl-carrier protein] <=> 3-Oxotetradecanoyl-[acp] + CO2 + Acyl-carrier protein (R04726, EC 2.3.1.179). Catalysed by 3-oxoacyl-[acyl-carrier-protein] synthase II: fabF.
Step 22: 3-Oxotetradecanoyl-[acp] <=> (3R)-3-Hydroxytetradecanoyl-[acyl-carrier protein]. (3R)-3-Hydroxytetradecanoyl-[acyl-carrier protein] + NADP+ <=> 3-Oxotetradecanoyl-[acp] + NADPH + H+ (R04566, EC 1.1.1.100). Catalysed by 3-oxoacyl-[acyl-carrier protein] reductase: fabG.
Step 23: (3R)-3-Hydroxytetradecanoyl-[acyl-carrier protein] <=> trans-Tetradec-2-enoyl-[acp]. (3R)-3-Hydroxytetradecanoyl-[acyl-carrier protein] <=> trans-Tetradec-2-enoyl-[acp] + H2O (R04568, EC 4.2.1.59). Catalysed by 3-hydroxyacyl-[acyl-carrier-protein] dehydratase: fabZ.
Step 24: trans-Tetradec-2-enoyl-[acp] <=> Tetradecanoyl-[acp]. Tetradecanoyl-[acp] + NAD+ <=> trans-Tetradec-2-enoyl-[acp] + NADH + H+ (R04966, EC 1.3.1.9). Catalysed by enoyl-[acyl-carrier protein] reductase I: envM. Alternatively: Tetradecanoyl-[acp] + NADP+ <=> trans-Tetradec-2-enoyl-[acp] + NADPH + H+ (R04967, EC 1.3.1.10). Catalysed by enoyl-[acyl-carrier protein] reductase I: envM.
Step 25: Tetradecanoyl-[acp] + Malonyl-[acyl-carrier protein] => 3-Oxohexadecanoyl-[acp]. Tetradecanoyl-[acp] + Malonyl-[acyl-carrier protein] <=> 3-Oxohexadecanoyl-[acp] + CO2 + Acyl-carrier protein (R04968, EC 2.3.1.179). Catalysed by 3-oxoacyl-[acyl-carrier-protein] synthase II: fabF.
Step 26: 3-Oxohexadecanoyl-[acp] <=> (3R)-3-Hydroxypalmitoyl-[acyl-carrier protein]. (3R)-3-Hydroxypalmitoyl-[acyl-carrier protein] + NADP+ <=> 3-Oxohexadecanoyl-[acp] + NADPH + H+ (R04543, EC 1.1.1.100). Catalysed by 3-oxoacyl-[acyl-carrier protein] reductase: fabG.
Step 27: (3R)-3-Hydroxypalmitoyl-[acyl-carrier protein] <=> trans-Hexadec-2-enoyl-[acp]. (3R)-3-Hydroxypalmitoyl-[acyl-carrier protein] <=> trans-Hexadec-2-enoyl-[acp] + H2O (R04544, EC 4.2.1.59). Catalysed by 3-hydroxyacyl-[acyl-carrier-protein] dehydratase: fabZ.
Step 28: trans-Hexadec-2-enoyl-[acp] <=> Hexadecanoyl-[acp]. Hexadecanoyl-[acp] + NAD+ <=> trans-Hexadec-2-enoyl-[acp] + NADH + H+ (R04969, EC 1.3.1.9). Catalysed by enoyl-[acyl-carrier protein] reductase I: envM. Alternatively: Hexadecanoyl-[acp] + NADP+ <=> trans-Hexadec-2-enoyl-[acp] + NADPH + H+ (R04970, EC 1.3.1.10). Catalysed by enoyl-[acyl-carrier protein] reductase I: envM.

Fatty acid biosynthesis, initiation (module M00082, complete in this genome):
Step 1: Acetyl-CoA <=> Malonyl-CoA. ATP + Acetyl-CoA + HCO3- <=> ADP + Orthophosphate + Malonyl-CoA (R00742, EC 6.4.1.2). Catalysed by acetyl-CoA carboxylase, biotin carboxylase subunit: fabG (KUM_1006); acetyl-CoA carboxylase carboxyl transferase subunit alpha: accA (KUM_0378); acetyl-CoA carboxylase carboxyl transferase subunit beta: accD (KUM_0555); acetyl-CoA carboxylase biotin carboxyl carrier protein: fabE (KUM_1005).
Step 2: Malonyl-CoA => Malonyl-[acyl-carrier protein]. Malonyl-CoA + Acyl-carrier protein <=> CoA + Malonyl-[acyl-carrier protein] (R01626, EC 2.3.1.39). Catalysed by [acyl-carrier-protein] S-malonyltransferase: fabD (KUM_0565).
Step 3: From the substrate of step 1: Acetyl-CoA => Acetyl-[acyl-carrier protein]. Reaction R01624. No gene is listed for this step.
Step 4: Acetyl-[acyl-carrier protein] + Malonyl-[acyl-carrier protein] => Acetoacetyl-[acp]. Reaction R04355 (fabF), as in step 1 of module M00083.
  Alternative to steps 3-4: Acetyl-CoA + Malonyl-[acyl-carrier protein] => Acetoacetyl-[acp]. Acetyl-CoA + Malonyl-[acyl-carrier protein] <=> Acetoacetyl-[acp] + CoA + CO2 (R10707, EC 2.3.1.180). Catalysed by 3-oxoacyl-[acyl-carrier-protein] synthase III: fabH (KUM_0564).

Further reactions:
  Acyl-[acyl-carrier protein] + Malonyl-[acyl-carrier protein] => 3-Oxoacyl-[acyl-carrier protein]. Acyl-[acyl-carrier protein] + Malonyl-[acyl-carrier protein] <=> 3-Oxoacyl-[acyl-carrier protein] + CO2 + Acyl-carrier protein (R02768, EC 2.3.1.179). Catalysed by 3-oxoacyl-[acyl-carrier-protein] synthase II: fabF.
  3-Oxoacyl-[acyl-carrier protein] <=> (3R)-3-Hydroxyacyl-[acyl-carrier protein]. (3R)-3-Hydroxyacyl-[acyl-carrier protein] + NADP+ <=> 3-Oxoacyl-[acyl-carrier protein] + NADPH + H+ (R02767, EC 1.1.1.100). Catalysed by 3-oxoacyl-[acyl-carrier protein] reductase: fabG.
  (3R)-3-Hydroxyacyl-[acyl-carrier protein] <=> trans-2,3-Dehydroacyl-[acyl-carrier protein]. (3R)-3-Hydroxyacyl-[acyl-carrier protein] <=> trans-2,3-Dehydroacyl-[acyl-carrier protein] + H2O (R10208, EC 4.2.1.59). Catalysed by 3-hydroxyacyl-[acyl-carrier-protein] dehydratase: fabZ.
  trans-2,3-Dehydroacyl-[acyl-carrier protein] <=> Acyl-[acyl-carrier protein]. Acyl-[acyl-carrier protein] + NAD+ <=> trans-2,3-Dehydroacyl-[acyl-carrier protein] + NADH + H+ (R01403, EC 1.3.1.9). Catalysed by enoyl-[acyl-carrier protein] reductase I: envM.
  trans-2,3-Dehydroacyl-[acyl-carrier protein] <=> Acyl-[acyl-carrier protein]. Acyl-[acyl-carrier protein] + NADP+ <=> trans-2,3-Dehydroacyl-[acyl-carrier protein] + NADPH + H+ (R01404, EC 1.3.1.10). Catalysed by enoyl-[acyl-carrier protein] reductase I: envM.
  Hexadecanoyl-[acp] + Malonyl-[acyl-carrier protein] => 3-Oxostearoyl-[acp]. Hexadecanoyl-[acp] + Malonyl-[acyl-carrier protein] <=> 3-Oxostearoyl-[acp] + Acyl-carrier protein + CO2 (R07762, EC 2.3.1.179). Catalysed by 3-oxoacyl-[acyl-carrier-protein] synthase II: fabF.
  3-Oxostearoyl-[acp] <=> (3R)-3-Hydroxyoctadecanoyl-[acyl-carrier protein]. 3-Oxostearoyl-[acp] + NADPH + H+ <=> (3R)-3-Hydroxyoctadecanoyl-[acyl-carrier protein] + NADP+ (R07763, EC 1.1.1.100). Catalysed by 3-oxoacyl-[acyl-carrier protein] reductase: fabG.
  (3R)-3-Hydroxyoctadecanoyl-[acyl-carrier protein] <=> (2E)-Octadecenoyl-[acp]. (3R)-3-Hydroxyoctadecanoyl-[acyl-carrier protein] <=> (2E)-Octadecenoyl-[acp] + H2O (R07764, EC 2.3.1.-, 4.2.1.-). Catalysed by 3-hydroxyacyl-[acyl-carrier-protein] dehydratase: fabZ.
  (2E)-Octadecenoyl-[acp] <=> Octadecanoyl-[acyl-carrier protein]. (2E)-Octadecenoyl-[acp] + NADH + H+ <=> Octadecanoyl-[acyl-carrier protein] + NAD+ (R07765, EC 1.3.1.9). Catalysed by enoyl-[acyl-carrier protein] reductase I: envM.

Other genes on the map:
  acpP (KUM_0567): acyl carrier protein [K02078]

Modules complete in this genome:
  Fatty acid biosynthesis, initiation (M00082)
  Fatty acid biosynthesis, elongation (M00083)
